One subsystem of filtered-Reactions.tbl (DriesClose/Validation-PaRMMoSaHN), a genome-scale metabolic model of an organism or community that the file does not name: 8 reactions and 3 genes.

- Citrate <=> Isocitrate in the cytosol. citrate hydroxymutase (EC 4.2.1.3, 4.2.1.4), encoded by KDHFCO_03380.
- Isocitrate <=> H2O + cis-Aconitate in the cytosol. isocitrate hydro-lyase (cis-aconitate-forming) (EC 4.2.1.3, 4.2.1.4), encoded by KDHFCO_03380.
- Citrate <=> H2O + cis-Aconitate in the cytosol. citrate hydro-lyase (cis-aconitate-forming) (EC 4.2.1.3, 4.2.1.4), encoded by KDHFCO_03380.
- D-threo-Isocitric acid <=> H2O + cis-Aconitate in the cytosol. isocitrate hydro-lyase (cis-aconitate-forming) (EC 4.2.1.3, 4.2.1.4), encoded by KDHFCO_03380.
- D-erythro-Isocitric acid <=> H2O + cis-Aconitate in the cytosol. isocitrate hydro-lyase (cis-aconitate-forming) (EC 4.2.1.3, 4.2.1.4), encoded by KDHFCO_03380.
- ATP + 2-Oxoglutarate + H2CO3 => Phosphate + H+ + ADP + Oxalosuccinate in the cytosol. rxn11735 (EC 6.4.1.7), encoded by KDHFCO_03370 or KDHFCO_09230.
- Citrate <=> D-threo-Isocitric acid in the cytosol. citrate hydroxymutase (EC 4.2.1.3, 4.2.1.4), encoded by KDHFCO_03380.
- Citrate <=> D-erythro-Isocitric acid in the cytosol. citrate hydroxymutase (EC 4.2.1.3, 4.2.1.4), encoded by KDHFCO_03380.

Genes: KDHFCO_03380, KDHFCO_03370, KDHFCO_09230

Subsystem: reductive TCA cycle II